Amino acids and related molecules in Eubacterium ramulus ATCC 29099
Subsystem of EMBL GEMs Eubacterium ramulus ATCC 29099, a genome-scale metabolic model of Eubacterium ramulus ATCC 29099. It holds 6 reactions and 5 genes.
The model file names no subsystems; reactions are grouped by the subsystem or pathway that their identifiers have in BiGG, VMH, KEGG or MetaCyc, so a group may be only a fragment of its pathway.

- (R)-2,3-Dihydroxy-3-methylpentanoate => H2O + R 2 Oxo 3 methylpentanoate in the cytosol. Dihydroxy acid dehydratase  2 3 dihydroxy 3 methylpentanoate, encoded by WP_021740128.1.
- H2O + L-Isoleucine + NAD+ <=> H+ + NADH + Ammonium + R 2 Oxo 3 methylpentanoate in the cytosol. Isoleucine dehydrogenase (EC 1.4.1.20, 1.4.1.9), no gene assigned.
- D-erythro-1-(Imidazol-4-yl)glycerol 3-phosphate + H+ => H2O + 3-(Imidazol-4-yl)-2-oxopropyl phosphate in the cytosol. Imidazoleglycerol phosphate dehydratase (EC 4.2.1.19), encoded by hisB.
- L-Glutamate + 3-(Imidazol-4-yl)-2-oxopropyl phosphate => 2-Oxoglutarate + H+ + L-Histidinol phosphate in the cytosol. Histidinol phosphate transaminase (EC 2.6.1.9), encoded by hisH or WP_021739031.1.
- H+ + H2O + 1-(5-Phosphoribosyl)-AMP => 1-(5-Phosphoribosyl)-5-[(5-phosphoribosylamino)methylideneamino]imidazole-4-carboxamide in the cytosol. Phosphoribosyl AMP cyclohydrolase (EC 3.5.4.19), encoded by hisIE.
- O-Succinyl-L-homoserine + Methanethiol => H+ + L-Methionine + Succinate in the cytosol. O succinylhomoserine lyase  methanethiol (EC 4.2.99.9), no gene assigned.